Monoterpenoid biosynthesis in Xylella fastidiosa (strain Temecula1 / ATCC 700964)
Subsystem of Path2Models BMID000000141056, a genome-scale metabolic model of Xylella fastidiosa (strain Temecula1 / ATCC 700964). It holds 2 reactions.
The model assigns no subsystems; reactions are grouped by the KEGG pathway of their KEGG reaction, so a group may be only a fragment of its pathway. Arrows are two-way because the pipeline did not curate directions.

- Geranyl diphosphate + H2O ⇌ diphosphate(3-) + (S)-linalool in the intracellular. geranyl-diphosphate diphosphate-lyase [(3S)-linalool-forming] (EC 4.2.3.-, 4.2.3.25), no gene assigned.
- Geranyl diphosphate + H2O ⇌ diphosphate(3-) + (R)-linalool in the intracellular. geranyl-diphosphate diphosphate-lyase [(3R)-linalool-forming] (EC 4.2.3.26), no gene assigned.